# De Novo Triacylglycerol Biosynthesis TG(22:1(13Z)/19:2(10Z,13Z)/22:6(4Z,7Z,10Z,13Z,16Z,19Z)) (SMP0101239, PW102279)

Organism: Mus musculus
Category: Metabolic
Propagated by homology from PW037753

## Summary
A triglyceride (TG, triacylglycerol, TAG, or triacylglyceride) is an ester derived from glycerol and three fatty acids. Triglycerides are the main constituents of body fat in humans and other animals, as well as vegetable fat. They are also present in the blood to enable the bidirectional transference of adipose fat and blood glucose from the liver, and are a major component of human skin oils (Wikipedia). De novo biosynthesis of triglycerides is also known as the phosphatidic acid pathway, and it is mainly associated with the liver and adipose tissue. All membrane-localized enzymes are coloured dark green in the image. First, dihydroxyacetone phosphate (or glycerone phosphate) from glycolysis is used by the cytosolic enzyme glycerol-3-phosphate dehydrogenase [NAD(+)] to synthesize sn-glycerol 3-phosphate. Second, the mitochondrial outer membrane enzyme glycerol-3-phosphate acyltransferase esterifies an acyl-group to the sn-1 position of sn-glycerol 3-phosphate to form 1-acyl-sn-glycerol 3-phosphate (lysophosphatidic acid or LPA). The next three steps are localized to the endoplasmic reticulum membrane. The enzyme 1-acyl-sn-glycerol-3-phosphate acyltransferase converts LPA into phosphatidic acid (1,2-diacyl-sn-glycerol 3-phosphate) by esterifying an acyl-group to the sn-2 position of the glycerol backbone. Next, magnesium-dependent phosphatidate phosphatase catalyzes the conversion of phosphatidic acid into diacylglycerol. Last, the enzyme diacylglycerol O-acyltransferase synthesizes triacylglycerol from diacylglycerol and a fatty acyl-CoA.

## Reactions
1. NADH + Dihydroxyacetone phosphate + Hydrogen Ion => NAD + Glycerol 3-phosphate; enzyme: Glycerol-3-phosphate dehydrogenase [NAD(+)], cytoplasmic (Gpd1)
2. Glycerol 3-phosphate + Erucoyl-CoA => Coenzyme A + LPA(22:1(13Z)/0:0); enzyme: Glycerol-3-phosphate acyltransferase 1, mitochondrial (Gpam)
3. Transport: LPA(22:1(13Z)/0:0) [Mitochondrial Outer Membrane] => LPA(22:1(13Z)/0:0) [Endoplasmic Reticulum Membrane]
4. LPA(22:1(13Z)/0:0) + (10Z,13Z)-Nonadecadienoyl-CoA => Coenzyme A + PA(22:1(13Z)/19:2(10Z,13Z)); enzyme: 1-acyl-sn-glycerol-3-phosphate acyltransferase beta (Agpat2)
5. Water + PA(22:1(13Z)/19:2(10Z,13Z)) => DG(22:1(13Z)/19:2(10Z,13Z)/0:0) + Phosphate; enzyme: Phosphatidate phosphatase LPIN1 (Lpin1)
6. DG(22:1(13Z)/19:2(10Z,13Z)/0:0) + Docosahexaenoyl-CoA => Coenzyme A + TG(22:1(13Z)/19:2(10Z,13Z)/22:6(4Z,7Z,10Z,13Z,16Z,19Z)); enzyme: Diacylglycerol O-acyltransferase 1 (Dgat1)

## Linked pathways
Glycolysis via Dihydroxyacetone phosphate

## Proteins
Diacylglycerol O-acyltransferase 1 (Dgat1, Q9Z2A7); Glycerol-3-phosphate acyltransferase 1, mitochondrial (Gpam, Q61586); Phosphatidate phosphatase LPIN1 (Lpin1, Q91ZP3); 1-acyl-sn-glycerol-3-phosphate acyltransferase beta (Agpat2, Q8K3K7); Glycerol-3-phosphate dehydrogenase [NAD(+)], cytoplasmic (Gpd1, P13707)

## Metabolites
(10Z,13Z)-Nonadecadienoyl-CoA; Coenzyme A; DG(22:1(13Z)/19:2(10Z,13Z)/0:0); Dihydroxyacetone phosphate; Docosahexaenoyl-CoA; Erucoyl-CoA; Glycerol 3-phosphate; Hydrogen Ion; LPA(22:1(13Z)/0:0); NAD; NADH; PA(22:1(13Z)/19:2(10Z,13Z)); Phosphate; TG(22:1(13Z)/19:2(10Z,13Z)/22:6(4Z,7Z,10Z,13Z,16Z,19Z)); Water

## References
PMID 8944226